Fatty acid degradation in an organism or community that the file does not name
Subsystem of model_Cauris2020 (icakin/Candidas), a genome-scale metabolic model of an organism or community that the file does not name. It holds 25 reactions and 13 genes.

1. Octanoyl-CoA + FAD <=> trans-Oct-2-enoyl-CoA + FADH2, EC 1.3.3.6
   C00016_FAD + C01944_Octanoyl-CoA <-> C01352_FADH2 + C05276_trans-Oct-2-enoyl-CoA  (peroxisome)
   Genes: XP_025340743.1 or XP_025340904.1 or XP_025340905.1
   KEGG R03777

2. Palmitoyl-CoA + FAD <=> trans-Hexadec-2-enoyl-CoA + FADH2, EC 1.3.3.6
   C00154_Palmitoyl-CoA + C00016_FAD <-> C05272_trans-Hexadec-2-enoyl-CoA + C01352_FADH2  (peroxisome)
   Genes: XP_025340743.1 or XP_025340904.1 or XP_025340905.1
   KEGG R01279

3. Tetradecanoyl-CoA + FAD <=> trans-Tetradec-2-enoyl-CoA + FADH2, EC 1.3.3.6
   C00016_FAD + C02593_Tetradecanoyl-CoA <-> C01352_FADH2 + C05273_trans-Tetradec-2-enoyl-CoA  (peroxisome)
   Genes: XP_025340743.1 or XP_025340904.1 or XP_025340905.1
   KEGG R03990

4. Lauroyl-CoA + FAD <=> 2-trans-Dodecenoyl-CoA + FADH2, EC 1.3.3.6
   C00016_FAD + C01832_Lauroyl-CoA <-> C03221_2-trans-Dodecenoyl-CoA + C01352_FADH2  (peroxisome)
   Genes: XP_025340743.1 or XP_025340904.1 or XP_025340905.1
   KEGG R03857

5. Hexanoyl-CoA + FAD <=> trans-Hex-2-enoyl-CoA + FADH2, EC 1.3.3.6
   C00016_FAD + C05270_Hexanoyl-CoA <-> C01352_FADH2 + C05271_trans-Hex-2-enoyl-CoA  (peroxisome)
   Genes: XP_025340743.1 or XP_025340904.1 or XP_025340905.1
   KEGG R04751

6. Decanoyl-CoA + FAD <=> trans-Dec-2-enoyl-CoA + FADH2, EC 1.3.3.6
   C00016_FAD + C05274_Decanoyl-CoA <-> C05275_trans-Dec-2-enoyl-CoA + C01352_FADH2  (peroxisome)
   Genes: XP_025340743.1 or XP_025340904.1 or XP_025340905.1
   KEGG R04754

7. cis,cis-3,6-Dodecadienoyl-CoA <=> trans,cis-Lauro-2,6-dienoyl-CoA, EC 5.3.3.8
   C05280_cis,cis-3,6-Dodecadienoyl-CoA <-> C05279_trans,cis-Lauro-2,6-dienoyl-CoA  (cytoplasmic)
   KEGG R04756

8. Tetradecanoyl-CoA + Acetyl-CoA <=> CoA + 3-Oxopalmitoyl-CoA, EC 2.3.1.155, 2.3.1.16
   C00024_Acetyl-CoA + C02593_Tetradecanoyl-CoA <-> C00010_CoA + C05259_3-Oxopalmitoyl-CoA  (cytoplasmic)
   Genes: XP_025344328.1
   KEGG R03991

9. Octanoyl-CoA + Acetyl-CoA <=> CoA + 3-Oxodecanoyl-CoA, EC 2.3.1.16
   C00024_Acetyl-CoA + C01944_Octanoyl-CoA <-> C00010_CoA + C05265_3-Oxodecanoyl-CoA  (cytoplasmic)
   Genes: XP_025344328.1
   KEGG R03778

10. Acetyl-CoA + Butanoyl-CoA <=> CoA + 3-Oxohexanoyl-CoA, EC 1.3.8.1
   C00024_Acetyl-CoA + C00136_Butanoyl-CoA <-> C00010_CoA + C05269_3-Oxohexanoyl-CoA  (cytoplasmic)
   Genes: XP_025343189.1 or XP_025344328.1
   KEGG R01177

11. Lauroyl-CoA + Acetyl-CoA <=> CoA + 3-Oxotetradecanoyl-CoA, EC 2.3.1.16
   C00024_Acetyl-CoA + C01832_Lauroyl-CoA <-> C05261_3-Oxotetradecanoyl-CoA + C00010_CoA  (cytoplasmic)
   Genes: XP_025344328.1
   KEGG R03858

12. Hexanoyl-CoA + Acetyl-CoA <=> CoA + 3-Oxooctanoyl-CoA, EC 2.3.1.16
   C00024_Acetyl-CoA + C05270_Hexanoyl-CoA <-> C00010_CoA + C05267_3-Oxooctanoyl-CoA  (cytoplasmic)
   Genes: XP_025344328.1
   KEGG R04747

13. Decanoyl-CoA + Acetyl-CoA <=> CoA + 3-Oxododecanoyl-CoA, EC 1.1.1.35, 1.1.1.211
   C00024_Acetyl-CoA + C05274_Decanoyl-CoA <-> C05263_3-Oxododecanoyl-CoA + C00010_CoA  (cytoplasmic)
   Genes: XP_025344328.1
   KEGG R04742

14. ATP + Hexadecanoic acid + CoA => AMP + Palmitoyl-CoA + Diphosphate, EC 6.2.1.3
   C00002_ATP + C00010_CoA + C00249_Hexadecanoic acid -> C00020_AMP + C00154_Palmitoyl-CoA + C00013_Diphosphate  (cytoplasmic)
   Genes: XP_025341276.1
   KEGG R01280

15. Palmitoyl-CoA + FAD <=> trans-Hexadec-2-enoyl-CoA + FADH2, EC 1.3.8.7, 1.3.8.8, 1.3.8.9, 1.3.3.6
   C00154_Palmitoyl-CoA + C00016_FAD <-> C05272_trans-Hexadec-2-enoyl-CoA + C01352_FADH2  (cytoplasmic)
   Genes: XP_025340743.1 or XP_025340904.1 or XP_025340905.1
   KEGG R01279

16. Hexanoyl-CoA + FAD <=> trans-Hex-2-enoyl-CoA + FADH2, EC 1.3.8.1, 1.3.8.7, 1.3.8.8, 1.3.3.6
   C00016_FAD + C05270_Hexanoyl-CoA <-> C05271_trans-Hex-2-enoyl-CoA + C01352_FADH2  (cytoplasmic)
   Genes: XP_025340743.1 or XP_025340904.1 or XP_025340905.1
   KEGG R04751

17. FADH2 + Crotonoyl-CoA => Butanoyl-CoA + FAD, EC 1.3.8.1, 1.3.8.7, 1.3.3.6
   C00877_Crotonoyl-CoA + C01352_FADH2 -> C00136_Butanoyl-CoA + C00016_FAD  (cytoplasmic)
   Genes: XP_025340743.1 or XP_025340904.1 or XP_025340905.1
   KEGG R01175

18. Octanoyl-CoA + FAD <=> trans-Oct-2-enoyl-CoA + FADH2, EC 1.3.8.7, 1.3.8.8, 1.3.3.6
   C00016_FAD + C01944_Octanoyl-CoA <-> C05276_trans-Oct-2-enoyl-CoA + C01352_FADH2  (cytoplasmic)
   Genes: XP_025340743.1 or XP_025340904.1 or XP_025340905.1
   KEGG R03777

19. Tetradecanoyl-CoA + FAD <=> trans-Tetradec-2-enoyl-CoA + FADH2, EC 1.3.8.7, 1.3.8.8, 1.3.8.9, 1.3.3.6
   C02593_Tetradecanoyl-CoA + C00016_FAD <-> C05273_trans-Tetradec-2-enoyl-CoA + C01352_FADH2  (cytoplasmic)
   Genes: XP_025340743.1 or XP_025340904.1 or XP_025340905.1
   KEGG R03990

20. Decanoyl-CoA + FAD <=> trans-Dec-2-enoyl-CoA + FADH2, EC 1.3.8.7, 1.3.8.8, 1.3.3.6
   C05274_Decanoyl-CoA + C00016_FAD <-> C05275_trans-Dec-2-enoyl-CoA + C01352_FADH2  (cytoplasmic)
   Genes: XP_025340743.1 or XP_025340904.1 or XP_025340905.1
   KEGG R04754

21. Lauroyl-CoA + FAD <=> 2-trans-Dodecenoyl-CoA + FADH2, EC 1.3.8.7, 1.3.8.8, 1.3.3.6
   C01832_Lauroyl-CoA + C00016_FAD <-> C03221_2-trans-Dodecenoyl-CoA + C01352_FADH2  (cytoplasmic)
   Genes: XP_025340743.1 or XP_025340904.1 or XP_025340905.1
   KEGG R03857

22. Acetyl-CoA + Butanoyl-CoA <=> CoA + 3-Oxohexanoyl-CoA, EC 1.3.8.1
   C00024_Acetyl-CoA + C00136_Butanoyl-CoA <-> C05269_3-Oxohexanoyl-CoA + C00010_CoA  (peroxisome)
   Genes: XP_025343189.1 or XP_025344328.1
   KEGG R01177

23. Palmitoyl-CoA + L-Carnitine <=> CoA + L-Palmitoylcarnitine, EC 2.3.1.21
   C00154_Palmitoyl-CoA + C00318_L-Carnitine <-> C02990_L-Palmitoylcarnitine + C00010_CoA  (peroxisome)
   Genes: XP_025339641.1 or XP_025341509.1 or XP_025341523.1 or XP_025342531.1 or XP_025342789.1 or XP_025344008.1 or XP_025344518.1
   KEGG R01923

24. ATP + Hexadecanoic acid + CoA => AMP + Palmitoyl-CoA + Diphosphate, EC 6.2.1.3
   C00002_ATP + C00249_Hexadecanoic acid + C00010_CoA -> C00154_Palmitoyl-CoA + C00013_Diphosphate + C00020_AMP  (peroxisome)
   Genes: XP_025341276.1
   KEGG R01280

25. 2 Acetyl-CoA => CoA + Acetoacetyl-CoA, EC 2.3.1.9, 2.3.1.16
   2 C00024_Acetyl-CoA -> C00010_CoA + C00332_Acetoacetyl-CoA  (cytoplasmic)
   Genes: XP_025343189.1 or XP_025344328.1
   KEGG R00238

Genes: XP_025340743.1, XP_025340904.1, XP_025340905.1, XP_025344328.1, XP_025343189.1, XP_025339641.1, XP_025341509.1, XP_025341523.1, XP_025342531.1, XP_025342789.1, XP_025344008.1, XP_025344518.1, XP_025341276.1